Fructose and mannose metabolism in Escherichia coli KTE143
Subsystem of AGORA2 Escherichia coli KTE143, a genome-scale metabolic model of Escherichia coli KTE143, version 2.01. It holds 32 reactions and 56 genes.

1. ATP:D-allose 6-phosphotransferase
   D-Allose + ATP <=> ADP + D-Allose 6-phosphate + H+  (cytosol)
   Genes: WP_000291312.1

2. alpha-D-mannosyl-3-phosphoglycerate phosphohydrolase
   2-(alpha-D-Mannosyl)-3-phosphoglycerate + H2O <=> H+ + 2(alpha-D-Mannosyl)-D-glycerate + phosphate  (cytosol)
   Genes: WP_000213425.1

3. D-Fructose 2-phosphate phosphatase
   beta-D-Fructose 2-phosphate + H2O <=> D-Fructose + H+ + phosphate  (cytosol)
   Genes: WP_001298457.1

4. Hexokinase (D-Fructose:ATP), EC 2.7.1.1, 2.7.1.4
   ATP + D-Fructose => ADP + D-Fructose 6-phosphate + H+  (cytosol)

5. ADP:D-fructose-6-phosphate 1-phosphotransferase
   ADP + D-Fructose 6-phosphate <=> AMP + D-Fructose 1,6-bisphosphate + H+  (cytosol)
   Genes: A1YW_RS02940 or WP_001572147.1 or WP_001361088.1

6. mannitol-1-phosphate 5-dehydrogenase, EC 1.1.1.17
   D-Mannitol 1-phosphate + NAD+ <=> D-Fructose 6-phosphate + H+ + NADH  (cytosol)
   Genes: (A1YW_RS04430 or WP_000645420.1 or A1YW_RS03810) or (A1YW_RS03810 or WP_000645420.1 or A1YW_RS04430)

7. Mannose-6-Phosphate Isomerase, EC 5.3.1.8
   D-Mannose 6-phosphate <=> D-Fructose 6-phosphate  (cytosol)
   Genes: A1YW_RS14120 or A1YW_RS11970 or WP_001170681.1

8. sorbitol-6-phosphate dehydrogenase, EC 1.1.1.140
   NAD+ + D-Sorbitol 6-phosphate <=> D-Fructose 6-phosphate + H+ + NADH  (cytosol)
   Genes: (A1YW_RS01520 or A1YW_RS08820 or WP_001195407.1) or (A1YW_RS08820 or WP_001195407.1 or A1YW_RS01520)

9. Ketohexokinase, EC 2.7.1.3
   ATP + D-Fructose => ADP + D-Fructose 1-phosphate + H+  (cytosol)
   Genes: A1YW_RS01775

10. D-Fructose 1-Phosphate D-Glyceraldehyde-3-Phosphate-Lyase, EC 4.1.2.13
   D-Fructose 1-phosphate <=> Dihydroxyacetone phosphate + D-Glyceraldehyde  (cytosol)
   Genes: A1YW_RS07715 or WP_000440772.1

11. L-fuculose 1-phosphate aldolase, EC 4.1.2.17
   L-Fuculose 1-phosphate <=> Dihydroxyacetone phosphate + (S)-lactaldehyde  (cytosol)
   Genes: A1YW_RS08290 or A1YW_RS06215

12. Rhamnulose-1-phosphate aldolase, EC 4.1.2.19
   L-Rhamnulose 1-phosphate <=> Dihydroxyacetone phosphate + (S)-lactaldehyde  (cytosol)
   Genes: WP_001179728.1 or A1YW_RS02155

13. Triokinase, EC 2.7.1.28
   ATP + D-Glyceraldehyde => ADP + Glyceraldehyde 3-phosphate + H+  (cytosol)
   Genes: A1YW_RS19985 or WP_001330611.1

14. xylose isomerase, EC 5.3.1.5
   D-glucose <=> D-Fructose  (cytosol)
   Genes: (WP_001149592.1 or A1YW_RS04005) or (A1YW_RS01485 or WP_000789981.1)

15. ATP:erythritol 4-phosphotransferase
   ATP + Erythritol <=> ADP + D-Erythritol 4-phosphate  (cytosol)
   Genes: A1YW_RS02040 or WP_000136788.1

16. Fructose-2, 6-Bisphosphate 2-Phosphatase, EC 3.1.3.46
   beta-D-fructofuranose 2,6-bisphosphate(4-) + H2O => D-Fructose 6-phosphate + phosphate  (cytosol)
   Genes: A1YW_RS20155 or A1YW_RS01955

17. L-fucose isomerase, EC 5.3.1.25
   L-fucose <=> L-fuculose  (cytosol)
   Genes: WP_000724153.1 or A1YW_RS08280

18. L-fuculokinase, EC 2.7.1.51
   ATP + L-fuculose => ADP + L-Fuculose 1-phosphate + H+  (cytosol)
   Genes: (A1YW_RS08275 or WP_001571829.1) or WP_001171681.1

19. Fucokinase, EC 2.7.1.52
   ATP + L-fucose => ADP + L-Fucose 1-phosphate + H+  (cytosol)
   Genes: A1YW_RS11285 or WP_000091263.1

20. mannose-1-phosphate guanylyltransferase, EC 2.7.7.13
   GTP + H+ + D-Mannose 1-phosphate => GDP-alpha-D-mannose(2-) + Diphosphate  (cytosol)
   Genes: WP_001538019.1 or WP_001538019.1

21. GDP-D-Mannose Dehydratase, EC 4.2.1.47
   GDP-alpha-D-mannose(2-) => GDP-4-dehydro-6-deoxy-alpha-D-mannose(2-) + H2O  (cytosol)
   Genes: A1YW_RS11950 or WP_000048190.1

22. GDP-L-Fucose Synthase, EC 1.1.1.271
   GDP-4-dehydro-6-deoxy-alpha-D-mannose(2-) + H+ + NADPH => GDP-L-fucose(2-) + NADP+  (cytosol)
   Genes: A1YW_RS11955

23. Mannose-1-Phosphate Guanylyltransferase (GDP), EC 2.7.7.22
   GDP + H+ + D-Mannose 1-phosphate => GDP-alpha-D-mannose(2-) + phosphate  (cytosol)
   Genes: A1YW_RS11970 or A1YW_RS11970

24. Alpha-galactosidase (EC 3.2.1.22)
   H2O + mannotriose (beta-1,4) <=> D-Galactose + Melibiose  (cytosol)
   Genes: A1YW_RS00995

25. mannitol 1 phosphatase
   H2O + D-Mannitol 1-phosphate => D-Mannitol + phosphate  (cytosol)
   Genes: A1YW_RS17420

26. mannitol:NAD+ 1-oxidoreductase
   D-Mannitol + NAD+ <=> H+ + D-Mannose + NADH  (cytosol)
   Genes: WP_000832389.1

27. Hexokinase (D-Mannose:ATP), EC 2.7.1.1, 2.7.1.7
   ATP + D-Mannose => ADP + H+ + D-Mannose 6-phosphate  (cytosol)

28. Phosphomannomutase, EC 5.4.2.8
   D-Mannose 1-phosphate <=> D-Mannose 6-phosphate  (cytosol)
   Genes: A1YW_RS11975

29. L-rhamnose isomerase, EC 5.3.1.14
   L-Rhamnose <=> L-Rhamnulose  (cytosol)
   Genes: (A1YW_RS02150 or WP_001330206.1) or (WP_001330206.1 or A1YW_RS02150)

30. rhamnulokinase, EC 2.7.1.5
   ATP + L-Rhamnulose => ADP + H+ + L-Rhamnulose 1-phosphate  (cytosol)
   Genes: A1YW_RS02145 or WP_001572154.1

31. salicylaldehyde:NAD+ oxidoreductase
   H2O + NAD+ + Salicylaldehyde <=> 2 H+ + NADH + Salicylic acid, o-Hydroxybenzoic acid  (cytosol)
   Genes: WP_001289165.1 or A1YW_RS04795 or WP_000799956.1

32. L-sorbose 1-phosphate reductase, EC 1.1.1.-
   NADPH + L-Sorbose 1-phosphate <=> NADP+ + D-Sorbitol 6-phosphate  (cytosol)
   Genes: A1YW_RS01545 or WP_000858564.1

Genes: WP_000291312.1, A1YW_RS02940, WP_001572147.1, WP_001361088.1, WP_000213425.1, WP_001298457.1, A1YW_RS02040, WP_000136788.1, A1YW_RS07715, WP_000440772.1, A1YW_RS20155, A1YW_RS01955, WP_000724153.1, A1YW_RS08280, A1YW_RS08275, WP_001571829.1, WP_001171681.1, A1YW_RS08290, A1YW_RS06215, A1YW_RS11285, WP_000091263.1, A1YW_RS11955, A1YW_RS11950, WP_000048190.1, A1YW_RS01775, A1YW_RS04430, WP_000645420.1, A1YW_RS03810, WP_001538019.1, A1YW_RS11970, A1YW_RS14120, WP_001170681.1, A1YW_RS00995, WP_000832389.1, A1YW_RS17420, A1YW_RS11975, A1YW_RS02150, WP_001330206.1, A1YW_RS02145, WP_001572154.1, WP_001179728.1, A1YW_RS02155, A1YW_RS01520, A1YW_RS08820, WP_001195407.1, WP_001289165.1, A1YW_RS04795, WP_000799956.1, A1YW_RS01545, WP_000858564.1, A1YW_RS19985, WP_001330611.1, WP_001149592.1, A1YW_RS04005, A1YW_RS01485, WP_000789981.1